Cardiolipin Biosynthesis CL(i-13:0/14:0/20:0/23:0) (PW316202)

Organism: Mus musculus
Category: Metabolic
Propagated by homology from PW233150

Summary:
Cardiolipin (CL) is an important component of the inner mitochondrial membrane where it constitutes about 20% of the total lipid composition. It is essential for the optimal function of numerous enzymes that are involved in mitochondrial energy metabolism (Wikipedia). Cardiolipin biosynthesis occurs mainly in the mitochondria, but there also exists an alternative synthesis route for CDP-diacylglycerol that takes place in the endoplasmic reticulum. This second route may supplement this pathway. All membrane-localized enzymes are coloured dark green in the image. First, dihydroxyacetone phosphate (or glycerone phosphate) from glycolysis is used by the cytosolic enzyme glycerol-3-phosphate dehydrogenase [NAD(+)] to synthesize sn-glycerol 3-phosphate. Second, the mitochondrial outer membrane enzyme glycerol-3-phosphate acyltransferase esterifies an acyl-group to the sn-1 position of sn-glycerol 3-phosphate to form 1-acyl-sn-glycerol 3-phosphate (lysophosphatidic acid or LPA). Third, the enzyme 1-acyl-sn-glycerol-3-phosphate acyltransferase converts LPA into phosphatidic acid (PA or 1,2-diacyl-sn-glycerol 3-phosphate) by esterifying an acyl-group to the sn-2 position of the glycerol backbone. PA is then transferred to the inner mitochondrial membrane to continue cardiolipin synthesis. Fourth, magnesium-dependent phosphatidate cytidylyltransferase catalyzes the conversion of PA into CDP-diacylglycerol. Fifth, CDP-diacylglycerol--glycerol-3-phosphate 3-phosphatidyltransferase synthesizes phosphatidylglycerophosphate (PGP). Sixth, phosphatidylglycerophosphatase and protein-tyrosine phosphatase dephosphorylates PGP to form phosphatidylglycerol (PG). Last, cardiolipin synthase catalyzes the synthesis of cardiolipin by transferring a phosphatidyl group from a second CDP-diacylglycerol to PG. It requires a divalent metal cation cofactor.

Reactions among these elements:
1. Dihydroxyacetone phosphate + NADH => Glycerol 3-phosphate + NAD; catalyst: Glycerol-3-phosphate dehydrogenase [NAD(+)], cytoplasmic (Gpd1)
2. Isotridecanoyl-CoA + Glycerol 3-phosphate => Coenzyme A + LysoPA(i-13:0/0:0); catalyst: Glycerol-3-phosphate acyltransferase

Proteins:
Glycerol-3-phosphate dehydrogenase [NAD(+)], cytoplasmic (Gpd1, P13707); Glycerol-3-phosphate dehydrogenase [NAD(+)], cytoplasmic (Gpd1, Q5DTS5); 1-Acyl-sn-glycerol-3-phosphate acyltransferase epsilon (Agpat5, Q9D1E8); 1-acyl-sn-glycerol-3-phosphate acyltransferase epsilon (Agpat5, Q8CGN6); Phosphatidate cytidylyltransferase 2 (Cds2, Q99L43); Phosphatidate cytidylyltransferase 2 (Cds2, Q6NSU1); CDP-diacylglycerol--glycerol-3-phosphate 3-phosphatidyltransferase, mitochondrial (Pgs1, Q8BHF7); CDP-diacylglycerol--glycerol-3-phosphate 3-phosphatidyltransferase, mitochondrial (Pgs1, Q8R4R7); Phosphatidylglycerophosphatase and protein-tyrosine phosphatase 1 (Ptpmt1, Q66GT5); Phosphatidylglycerophosphatase and protein-tyrosine phosphatase 1 (Ptpmt1, Q9D622); Glycerol-3-phosphate acyltransferase; Cardiolipin synthase

Genes in the diagram:
Gpam, Crls1

Metabolites:
Coenzyme A; Cytidine monophosphate; Cytidine triphosphate; Dihydroxyacetone phosphate; Glycerol 3-phosphate; Hydrogen Ion; Isotridecanoyl-CoA; LysoPA(i-13:0/0:0); NAD; NADH; PG(16:0/16:0); Phosphate; Pyrophosphate; Tetradecanoyl-CoA ; Water